One carbon pool by folate in an organism or community that the file does not name
Subsystem of Pseudomonas_E_qingdaonensis_S29_bc29_testmultiplegenomes (TheMEMOLab/SalmonMicrobialGenomeAtlas_SMGA), a genome-scale metabolic model of an organism or community that the file does not name. It holds 8 reactions and 10 genes.
The model file names no subsystems; reactions are grouped by the subsystem or pathway that their identifiers have in BiGG, VMH, KEGG or MetaCyc, so a group may be only a fragment of its pathway.

1. 5 6 7 8 tetrahydrofolate NADP plus oxidoreductase, EC 1.5.1.3
   NADP+ + 5,6,7,8-Tetrahydrofolate ⇌ H+ + NADPH + 7,8-Dihydrofolate  (cytosol)
   Genes: Pseudomonas_E_qingdaonensis_S29_bc29__testmultiplegenomes.RAST.CDS.5913 or Pseudomonas_E_qingdaonensis_S29_bc29__testmultiplegenomes.RAST.CDS.5214

2. dihydrofolate NADP plus oxidoreductase, EC 1.5.1.3
   NADP+ + 7,8-Dihydrofolate ⇌ H+ + NADPH + Folate  (cytosol)
   Genes: Pseudomonas_E_qingdaonensis_S29_bc29__testmultiplegenomes.RAST.CDS.5913 or Pseudomonas_E_qingdaonensis_S29_bc29__testmultiplegenomes.RAST.CDS.5214

3. 5 methyltetrahydrofolate NADP plus oxidoreductase, EC 1.5.1.20
   NADP+ + 5-Methyltetrahydrofolate ⇌ H+ + NADPH + 5,10-Methylenetetrahydrofolate  (cytosol)
   Genes: Pseudomonas_E_qingdaonensis_S29_bc29__testmultiplegenomes.RAST.CDS.4295

4. 5 10 methylenetetrahydrofolate NADP plus oxidoreductase, EC 1.5.1.5
   NADP+ + 5,10-Methylenetetrahydrofolate ⇌ NADPH + 5,10-Methenyltetrahydrofolate  (cytosol)
   Genes: Pseudomonas_E_qingdaonensis_S29_bc29__testmultiplegenomes.RAST.CDS.685

5. 5 10 Methenyltetrahydrofolate 5 hydrolase decyclizing, EC 3.5.4.9
   H2O + 5,10-Methenyltetrahydrofolate ⇌ H+ + 10-Formyltetrahydrofolate  (cytosol)
   Genes: Pseudomonas_E_qingdaonensis_S29_bc29__testmultiplegenomes.RAST.CDS.685

6. S Aminomethyldihydrolipoylprotein 6S tetrahydrofolate aminomethyltransferase ammonia forming, EC 2.1.2.10
   H2O + 5,10-Methenyltetrahydrofolate ⇌ H+ + 5-Formyltetrahydrofolate  (cytosol)
   Genes: Pseudomonas_E_qingdaonensis_S29_bc29__testmultiplegenomes.RAST.CDS.3936 or Pseudomonas_E_qingdaonensis_S29_bc29__testmultiplegenomes.RAST.CDS.5341 or Pseudomonas_E_qingdaonensis_S29_bc29__testmultiplegenomes.RAST.CDS.3934 or Pseudomonas_E_qingdaonensis_S29_bc29__testmultiplegenomes.RAST.CDS.3935

7. 5 Formyltetrahydrofolate cyclo ligase ADP forming, EC 6.3.3.2
   ATP + 5-Formyltetrahydrofolate → ADP + Phosphate + 5,10-Methenyltetrahydrofolate  (cytosol)
   Genes: Pseudomonas_E_qingdaonensis_S29_bc29__testmultiplegenomes.RAST.CDS.5137

8. R04326, EC 2.1.2.2
   2 H+ + 5,6,7,8-Tetrahydrofolate + N2-Formyl-N1-(5-phospho-D-ribosyl)glycinamide ⇌ H2O + 5,10-Methenyltetrahydrofolate + N1-(5-Phospho-D-ribosyl)glycinamide  (cytosol)
   Genes: Pseudomonas_E_qingdaonensis_S29_bc29__testmultiplegenomes.RAST.CDS.155